gapseq_com (YunliEricHsieh/IMIC): L-tyrosine degradation I
Organism: an organism or community that the file does not name
5 reactions and 44 genes.
The model file names no subsystems; reactions are grouped by the subsystem or pathway that their identifiers have in BiGG, VMH, KEGG or MetaCyc, so a group may be only a fragment of its pathway.

- Fumarylacetoacetate-c0 + H2O-c0 → H+-c0 + Acetoacetate-c0 + Fumarate-c0 in the c 8. 4-fumarylacetoacetate fumarylhydrolase, encoded by HLX50_04225.
- 2-Oxoglutarate-c0 + L-Tryptophan-c0 → Indolepyruvate-c0 + L-Glutamate-c0 in the c 8. L-Tryptophan:2-oxoglutarate aminotransferase, no gene assigned.
- Indolepyruvate-c0 + L-Glutamate-c0 → 2-Oxoglutarate-c0 + L-Tryptophan-c0 in the c 8. L-Tryptophan:2-oxoglutarate aminotransferase, encoded by HLX50_04925.
- 2-Oxoglutarate-c0 + 5-Hydroxy-L-tryptophan-c0 → 5-Hydroxyindolepyruvate-c0 + L-Glutamate-c0 in the c 8. 5-Hydroxy-L-tryptophan:2-oxoglutarate aminotransferase, encoded by (HLX50_01275 and (HLX50_02025 or HLX50_02140 or HLX50_04245 or HLX50_05355 or HLX50_06070 or HLX50_08055 or HLX50_08315 or HLX50_08810 or HLX50_09540 or HLX50_09770 or HLX50_09775 or HLX50_09810 or HLX50_10420 or HLX50_10870 or HLX50_11865 or HLX50_12035 or HLX50_12590 or HLX50_12600 or HLX50_12605 or HLX50_12615 or HLX50_12620 or HLX50_12630 or HLX50_12875 or HLX50_12880 or HLX50_16200 or HLX50_18945 or HLX50_19225 or HLX50_20600 or HLX50_20680 or HLX50_20705 or HLX50_22920 or HLX50_24185 or HLX50_24845) and (HLX50_04175 or HLX50_10145 or HLX50_21100) and HLX50_04790 and HLX50_12595 and HLX50_20985) or HLX50_10275.
- 5-Hydroxyindolepyruvate-c0 + L-Glutamate-c0 → 2-Oxoglutarate-c0 + 5-Hydroxy-L-tryptophan-c0 in the c 8. 5-Hydroxy-L-tryptophan:2-oxoglutarate aminotransferase, encoded by HLX50_19445.

Genes: HLX50_04225, HLX50_01275, HLX50_02025, HLX50_02140, HLX50_04245, HLX50_05355, HLX50_06070, HLX50_08055, HLX50_08315, HLX50_08810, HLX50_09540, HLX50_09770, HLX50_09775, HLX50_09810, HLX50_10420, HLX50_10870, HLX50_11865, HLX50_12035, HLX50_12590, HLX50_12600, HLX50_12605, HLX50_12615, HLX50_12620, HLX50_12630, HLX50_12875, HLX50_12880, HLX50_16200, HLX50_18945, HLX50_19225, HLX50_20600, HLX50_20680, HLX50_20705, HLX50_22920, HLX50_24185, HLX50_24845, HLX50_04175, HLX50_10145, HLX50_21100, HLX50_04790, HLX50_12595, HLX50_20985, HLX50_10275, HLX50_04925, HLX50_19445